Urea cycle in Escherichia coli P0305260 10
Subsystem of AGORA2 Escherichia coli P0305260 10, a genome-scale metabolic model of Escherichia coli P0305260 10, version 2.01. It holds 7 reactions and 11 genes.

- Acetyl-CoA + L-glutamate => N-acetyl-L-glutamate(2-) + Coenzyme A + proton in the cytosol. N-acetylglutamate synthase (EC 2.3.1.1), encoded by 1116084.3.2989_1.peg.
- N(2)-acetyl-L-ornithine + Water <=> Acetate + Ornithine in the cytosol. Acetylornithine deacetylase, reversible (EC 3.5.1.14, 3.5.1.16), encoded by 1116084.3.1343_14.peg or 1116084.3.1344_14.peg or 1116084.3.1748_10.peg or 1116084.3.2825.peg or 1116084.3.3579_8.peg or 1116084.3.3580_8.peg.
- Carbamoyl phosphate + Ornithine <=> L-citrulline + proton + hydrogenphosphate in the cytosol. ornithine carbamoyltransferase (EC 2.1.3.3), encoded by 1116084.3.4541_21.peg.
- proton + Ornithine => Carbon dioxide + Putrescine in the cytosol. Ornithine Decarboxylase (EC 4.1.1.17), encoded by ECP030526010_RS16120.
- S-Adenosylmethioninamine + Putrescine => 5-Methylthioadenosine + proton + Spermidine in the cytosol. Spermidine Synthase (EC 2.5.1.16), encoded by ECP030526010_RS00555.
- 2-acetamido-5-oxopentanoate + Nicotinamide adenine dinucleotide phosphate + hydrogenphosphate <=> N-acetyl-L-gamma-glutamyl phosphate(3-) + proton + Nicotinamide adenine dinucleotide phosphate - reduced in the cytosol. N-acetyl-g-glutamyl-phosphate reductase (EC 1.2.1.38), encoded by 1116084.3.4214.peg.
- L-Glutamate 5-semialdehyde => 1-Pyrroline-5-carboxylate + Water + proton in the cytosol. L-Glutamate 5-Semialdehyde Dehydratase (Spontaneous), no gene assigned.